A KEGG organism pathway
Organism: Pseudomonas ogarae F113 (Prokaryotes > Bacteria > other Gammaproteobacteria > Pseudomonas)
Projected from a reference pathway through KEGG orthologs, so not all of it need apply to this organism.

[Reaction sequence 1]
(1) L-Glutamate => gamma-L-Glutamyl-L-cysteine. ATP + L-Glutamate + L-Cysteine <=> ADP + Orthophosphate + gamma-L-Glutamyl-L-cysteine (R00894, EC 6.3.2.2). Catalysed by glutamate---cysteine ligase: gshA (PSF113_0279); glutamate---cysteine ligase / carboxylate-amine ligase: PSF113_2934.
(2) gamma-L-Glutamyl-L-cysteine => Glutathione. ATP + gamma-L-Glutamyl-L-cysteine + Glycine <=> ADP + Orthophosphate + Glutathione (R00497, EC 6.3.2.3). Catalysed by glutathione synthase: gshB (PSF113_5530).

[Further reactions]
* 5-Oxoproline => L-Glutamate. ATP + 5-Oxoproline + 2 H2O <=> ADP + Orthophosphate + L-Glutamate (R00251, EC 3.5.2.9). Catalysed by 5-oxoprolinase (ATP-hydrolysing) subunit A: lamB2 (PSF113_5107).
* NADPH + Glutathione disulfide => NADP+ + Glutathione. 2 Glutathione + NADP+ <=> Glutathione disulfide + NADPH + H+ (R00115, EC 1.8.1.7). Catalysed by glutathione reductase (NADPH): PSF113_2313.
* Glutathione => Glutathione disulfide. Hydrogen peroxide + 2 Glutathione <=> Glutathione disulfide + 2 H2O (R00274, EC 1.11.1.9). Catalysed by glutathione peroxidase: PSF113_1712, PSF113_3413, PSF113_4387, PSF113_4887.
* Glutathione => Cys-Gly + L-Glutamate. Glutathione + H2O <=> Cys-Gly + L-Glutamate (R00494, EC 3.4.19.13). Catalysed by gamma-glutamyltranspeptidase / glutathione hydrolase: PSF113_2194, PSF113_2500, PSF113_4947.
* Cys-Gly => Glycine + L-Cysteine. Cys-Gly + H2O <=> L-Cysteine + Glycine (R00899, EC 3.4.11.1, 3.4.11.2). Catalysed by leucyl aminopeptidase: pepA (PSF113_4722); aminopeptidase N: PSF113_3640.
* Glutathione + L-Amino acid => (5-L-Glutamyl)-L-amino acid + Cys-Gly. Glutathione + L-Amino acid <=> Cys-Gly + (5-L-Glutamyl)-L-amino acid (R01262, EC 2.3.2.2). Catalysed by gamma-glutamyltranspeptidase / glutathione hydrolase: PSF113_2194, PSF113_2500, PSF113_4947.
* RX + Glutathione => R-S-Glutathione. RX + Glutathione <=> Halide + R-S-Glutathione (R03522, EC 2.5.1.18). Catalysed by glutathione S-transferase: PSF113_0019, PSF113_3063, PSF113_3071, PSF113_3653, PSF113_4125, PSF113_4172, PSF113_4634, PSF113_5709, PSF113_5893.
* R-S-Glutathione => R-S-Cysteinylglycine + L-Glutamate. R-S-Glutathione + H2O <=> R-S-Cysteinylglycine + L-Glutamate (R03916, EC 2.3.2.2). Catalysed by gamma-glutamyltranspeptidase / glutathione hydrolase: PSF113_2194, PSF113_2500, PSF113_4947.
* R-S-Cysteinylglycine => S-Substituted L-cysteine + Glycine. R-S-Cysteinylglycine + H2O <=> S-Substituted L-cysteine + Glycine (R04951, EC 3.4.11.1, 3.4.11.2). Catalysed by leucyl aminopeptidase: pepA; aminopeptidase N: PSF113_3640.
* Glutathione <=> Cys-Gly + 5-Oxoproline (R11861, EC 4.3.2.7). Catalysed by glutathione-specific gamma-glutamylcyclotransferase: PSF113_5674.
* NADP+ => NADPH. Isocitrate + NADP+ <=> 2-Oxoglutarate + CO2 + NADPH + H+ (R00267, EC 1.1.1.42). Catalysed by isocitrate dehydrogenase: PSF113_2168, icd (PSF113_2169).
* NADP+ => NADPH. 6-Phospho-D-gluconate + NADP+ <=> D-Ribulose 5-phosphate + CO2 + NADPH + H+ (R01528, EC 1.1.1.44). Catalysed by 6-phosphogluconate dehydrogenase: PSF113_2673.
* NADP+ => NADPH. 6-Phospho-D-gluconate + NADP+ <=> 6-Phospho-2-dehydro-D-gluconate + NADPH + H+ (R02034, EC 1.1.1.43). Catalysed by phosphogluconate 2-dehydrogenase: kguD (PSF113_3674).
* NADP+ => NADPH. beta-D-Glucose 6-phosphate + NADP+ <=> D-Glucono-1,5-lactone 6-phosphate + NADPH + H+ (R02736, EC 1.1.1.363, 1.1.1.49). Catalysed by glucose-6-phosphate 1-dehydrogenase: PSF113_1290, PSF113_2674.
* L-Ornithine => Putrescine. L-Ornithine <=> Putrescine + CO2 (R00670, EC 4.1.1.17). Catalysed by ornithine decarboxylase: speC (PSF113_0890).

This pathway is Glutathione metabolism - Pseudomonas ogarae F113.
KEGG pathway pfe00480
Class: Metabolism > Metabolism of other amino acids

[Modules complete in this genome]
* Glutathione biosynthesis, glutamate => glutathione (M00118)
